methyl ketone biosynthesis (engineered) in an organism or community that the file does not name
Subsystem of filtered-Reactions.tbl (DriesClose/Validation-PaRMMoSaHN), a genome-scale metabolic model of an organism or community that the file does not name. It holds 5 reactions and 1 gene.

reaction | equation | compartment | EC | gene rule | PMID
rxn09475_c0: acyl-CoA oxidase (octadecanoyl-CoA), peroxisomal | H+ + O2 + strcoa → H2O2 + (2E)-Octadecenoyl-CoA | cytosol | 1.3.3.6 | OCPOBL_03355 | -
rxn09476_c0: acyl-CoA oxidase (hexadecanoyl-CoA), peroxisomal | O2 + Palmitoyl-CoA → H2O2 + (2E)-Hexadecenoyl-CoA | cytosol | 1.3.3.6 | OCPOBL_03355 | -
rxn09477_c0: acyl-CoA oxidase | O2 + Myristoyl-CoA → H2O2 + (2E)-Tetradecenoyl-CoA | cytosol | 1.3.3.6 | OCPOBL_03355 | -
rxn09478_c0: acyl-CoA oxidase (dodecanoyl-CoA), peroxisomal | O2 + Lauroyl-CoA → H2O2 + (2E)-Dodecenoyl-CoA | cytosol | 1.3.3.6 | OCPOBL_03355 | -
rxn09479_c0: acyl-CoA oxidase (decanoyl-CoA), peroxisomal | O2 + Decanoyl-CoA → H2O2 + (2E)-Decenoyl-CoA | cytosol | 1.3.3.6 | OCPOBL_03355 | -